One subsystem of SRR9206405.asm1 (Gibbons-Lab/2021_microbiome_course_data), a genome-scale metabolic model of an organism or community that the file does not name: 7 reactions and 5 genes.
The model file names no subsystems; reactions are grouped by the subsystem or pathway that their identifiers have in BiGG, VMH, KEGG or MetaCyc, so a group may be only a fragment of its pathway.

1. DACL
   4-aminobenzoate-glutamate + H2O + H+ ⇌ 4-Aminobenzoate + D-Glutamate  (cytosol)

2. Dihydropteroate synthase
   2 Amino 4 hydroxy 6 hydroxymethyl 7 8 dihydropteridine + 4-Aminobenzoate → Dihydropteroate + H2O  (cytosol)
   Genes: k141_71_50
   MetaNetX MNXR142732

3. Dihydrofolate:NAD+ oxidoreductase, EC 1.5.1.3
   Folate + H+ + NADH → 7,8-Dihydrofolate + NAD+  (cytosol)
   Genes: k141_14_85
   KEGG R02235; MetaNetX MNXR97399

4. Dihydroneopterin aldolase
   Dihydroneopterin → 2 Amino 4 hydroxy 6 hydroxymethyl 7 8 dihydropteridine + Glycolaldehyde  (cytosol)
   Genes: k141_14_12 or k141_8_87
   MetaNetX MNXR138235

5. PABB, EC 2.6.1.85
   Chorismate + Ammonium → 4-amino-4-deoxychorismate + H2O  (cytosol)
   Genes: k141_44_85
   KEGG R05552; MetaNetX MNXR102311

6. 5,6,7,8-Tetrahydrofolate:NAD+ oxidoreductase, EC 1.5.1.3
   Folate + 2 H+ + 2 NADH → 2 NAD+ + 5,6,7,8-Tetrahydrofolate  (cytosol)
   Genes: k141_14_85
   KEGG R00937; MetaNetX MNXR104809

7. 5,6,7,8-Tetrahydrofolate:NADP+ oxidoreductase, EC 1.5.1.3
   Folate + 2 H+ + 2 NADPH → 2 NADP+ + 5,6,7,8-Tetrahydrofolate  (cytosol)
   Genes: k141_14_85
   KEGG R00940; MetaNetX MNXR104810

Genes: k141_14_85, k141_14_12, k141_8_87, k141_71_50, k141_44_85

Subsystem: Folate biosynthesis